Purine conversions in an organism or community that the file does not name
Subsystem of MEint2729Balanced (celawson87/reverseEcology), a genome-scale metabolic model of an organism or community that the file does not name. It holds 7 reactions and 4 genes.

reaction | equation | compartment | EC | gene rule | PMID
GMP:pyrophosphate phosphoribosyltransferase | PPi + GMP => Guanine + PRPP | cytoplasm | 2.4.2.7, 2.4.2.8, 2.4.2.22 | kb|g.236111.CDS.1596 | -
ATP:AMP phosphotransferase | ATP + dAMP <=> ADP + dADP | cytoplasm | 2.7.4.11, 2.7.4.3 | kb|g.236111.CDS.264 | -
IMP:NAD+ oxidoreductase | NAD + H2O + IMP <=> H+ + NADH + XMP | cytoplasm | 1.1.1.205 | kb|g.236111.CDS.349 | -
XMP:pyrophosphate phosphoribosyltransferase | PPi + XMP => PRPP + XAN | cytoplasm | 2.4.2.22, 2.4.2.8 | kb|g.236111.CDS.1596 | -
ATP:AMP phosphotransferase | ATP + AMP <=> 2 ADP | cytoplasm | 2.7.4.3 | kb|g.236111.CDS.264 | -
dGTP triphosphohydrolase | H2O + dGTP <=> H+ + Triphosphate + Deoxyguanosine | cytoplasm | 3.1.5.1 | kb|g.236111.CDS.913 | -
adenylate kinase (Inorganic triphosphate) | H+ + AMP + Triphosphate <=> ADP + PPi | cytoplasm | 2.7.4.3 | kb|g.236111.CDS.264 | -